Ketogluconate Metabolism (SMP0464910)

Organism: Fusobacterium ulcerans ATCC 49185
Category: Metabolite Pathway / Metabolic
Propagated by homology from SMP0002017

Summary:
The ketogluconate metabolism starts with the degradation of 2,5-didehydro-D-gluconate either through a NADPH dependent 2,5-diketo-D-gluconate reductase resulting in the release of a NADP and 5-dehydro-D-gluconate or through a NADPH dependent 2,5-diketo-D-gluconate reductase protein complex resulting in the release of a NADP and a 2-keto-L-gulonate. The 2-keto-L-gulonate interacts with a NADPH 2-keto-L-gulonate reductase resulting in a NADP and a L-idonate. The L-idonate interacts with a NADP L-idonate 5-dehydrogenase resulting in the release of hydrogen ion, a NADPH and a 5-dehydro-D-gluconate. The 5-dehydro-D-gluconate interacts with a NADPH driven 5-keto-D-gluconate 5-reductase resulting in the release of a NADP and a D-gluconate. The other way to produce D-gluconate is by having 2,5-Didehydro-D-gluconate interacting with a NADPH and hydrogen ion resulting in the release of a NADP and a 2-keto-D-gluconate which then interact with NADPH a 2-keto-D-gluconate reductase resulting in a NADP and a D-gluconate The D-gluconate is phosphorylated by an ATP driven D-gluconate kinase resulting in a ADP, a hydrogen ion and a D-gluconate 6-phosphate. This compound can either join the Entner-Doudoroff pathway or be metabolized by a NADP dependent 6-phosphogluconate dehydrogenase resulting in a NADPH, a carbon dioxide and a D-ribulose 5-phosphate. The Entner-doudoroff pathway is dehydrated by a phosphogluconate dehydratase resulting in a water molecule and a 2-dehydro-3-deoxy-D-gluconate 6-phosphate. This compound then interacts with a 2-keto-3-deoxygluconate 6-phosphate aldolase resulting in a D-glyceraldehyde 3-phosphate and a pyruvic acid. The d-glyceraldehyde 3-phosphate is incorporated into a glycolysis while the pyruvic acid is decarboxylated into acetyl CoA